Path2Models BMID000000141728: Butirosin and neomycin biosynthesis
Organism: Methanosphaerula palustris (strain ATCC BAA-1556 / DSM 19958 / E1-9c)
3 reactions and 22 genes.
The model assigns no subsystems; reactions are grouped by the KEGG pathway of their KEGG reaction, so a group may be only a fragment of its pathway. Arrows are two-way because the pipeline did not curate directions.

reaction | equation | compartment | EC | gene rule | PMID
MNXR2720_i: ATP:D-glucose 6-phosphotransferase | H(+) + beta-D-glucose 6-phosphate(2-) + ADP <=> ATP + D-glucopyranose | intracellular | 2.7.1.1, 2.7.1.2 | MPAL_RS07230 | -
MNXR55424_i: FMNH2:NADP+ oxidoreductase | 2 H(+) + flavin mononucleotide + NADPH <=> FMNH2 + NADP(+) | intracellular | 1.5.1.-, 1.5.1.29, 1.5.1.38, 1.5.1.39 | MetaCyc_GI2F_308_MONOMER or MetaCyc_GI2F_313_MONOMER or MetaCyc_GI2F_314_MONOMER or MetaCyc_GI2F_422_MONOMER or MetaCyc_GI2F_686_MONOMER or MetaCyc_GI2F_687_MONOMER or MetaCyc_GI2F_882_MONOMER or MetaCyc_GI2F_1211_MONOMER or MetaCyc_GI2F_1221_MONOMER or MetaCyc_GI2F_1420_MONOMER or MetaCyc_GI2F_1525_MONOMER or MetaCyc_GI2F_1537_MONOMER or MetaCyc_GI2F_1546_MONOMER or MetaCyc_GI2F_1547_MONOMER or MetaCyc_GI2F_1582_MONOMER or MetaCyc_GI2F_1658_MONOMER or MetaCyc_GI2F_1659_MONOMER or MetaCyc_GI2F_2480_MONOMER or MetaCyc_GI2F_2536_MONOMER or MetaCyc_GI2F_2543_MONOMER | -
MNXR55427_i: FMNH2:NAD+ oxidoreductase | 2 H(+) + NADH(2-) + flavin mononucleotide <=> FMNH2 + NAD(+) | intracellular | 1.5.1.-, 1.5.1.29, 1.5.1.39, 1.5.1.41, 1.5.1.42 | MetaCyc_GI2F_2535_MONOMER | -

Genes: MPAL_RS07230, MetaCyc_GI2F_308_MONOMER, MetaCyc_GI2F_313_MONOMER, MetaCyc_GI2F_314_MONOMER, MetaCyc_GI2F_422_MONOMER, MetaCyc_GI2F_686_MONOMER, MetaCyc_GI2F_687_MONOMER, MetaCyc_GI2F_882_MONOMER, MetaCyc_GI2F_1211_MONOMER, MetaCyc_GI2F_1221_MONOMER, MetaCyc_GI2F_1420_MONOMER, MetaCyc_GI2F_1525_MONOMER, MetaCyc_GI2F_1537_MONOMER, MetaCyc_GI2F_1546_MONOMER, MetaCyc_GI2F_1547_MONOMER, MetaCyc_GI2F_1582_MONOMER, MetaCyc_GI2F_1658_MONOMER, MetaCyc_GI2F_1659_MONOMER, MetaCyc_GI2F_2480_MONOMER, MetaCyc_GI2F_2536_MONOMER, MetaCyc_GI2F_2543_MONOMER, MetaCyc_GI2F_2535_MONOMER